halo_metacyc_kegg (Halo-GEM): L-arginine biosynthesis IV (archaebacteria)
Organism: an organism that the file does not name
5 reactions and 7 genes.

1. [LysW]-L-glutamate 5-phosphate reductase, EC 1.2.1.38
   C-terminal-gamma-(5-phospho-L-glutamyl )-L-glutamate group + NADPH + H+ -> C-terminal-gamma-(L-glutamyl 5-semialdehyde)-L-glutamyl group + NADP+ + phosphate  (system)
   Genes: TD01GL003795

2. carbamoyl-phosphate synthetase;glutamine-dependent carbamoyl-phosphate synthase;carbamoyl-phosphate synthase (glutamine-hydrolysing);carbamoyl phosphate synthase;carbamoyl phosphate synthetase, EC 6.3.5.5
   2 ATP + L-glutamine + hydrogencarbonate + H2O -> 2 ADP + carbamoyl phosphate + L-glutamate + 2 H+ + phosphate  (system)
   Genes: TD01GL000039 or TD01GL000350 or TD01GL000351

3. ornithine carbamoyltransferase;L-ornithine carbamoyltransferase;ornithine carbamoyltransferase, catabolic, EC 2.1.3.3
   carbamoyl phosphate + L-ornithine <-> L-citrulline + H+ + phosphate  (system)
   Genes: TD01GL001264

4. arginosuccinate synthetase;argininosuccinate synthase, EC 6.3.4.5
   ATP + L-aspartate + L-citrulline -> AMP + L-arginino-succinate + diphosphate + H+  (system)
   Genes: TD01GL002036

5. argininosuccinase;argininosuccinate lyase, EC 4.3.2.1
   L-arginino-succinate <-> L-arginine + fumarate  (system)
   Genes: TD01GL003705

Genes: TD01GL002036, TD01GL003705, TD01GL001264, TD01GL003795, TD01GL000039, TD01GL000350, TD01GL000351